Urea cycle in Desulfovibrio sp 6 1 46AFAA
Subsystem of AGORA2 Desulfovibrio sp 6 1 46AFAA, a genome-scale metabolic model of Desulfovibrio sp 6 1 46AFAA, version 2.01. It holds 7 reactions and 8 genes.

1. N-acetylglutamate synthase (ACGS), EC 2.3.1.1
   Acetyl-CoA + L-glutamate => N-acetyl-L-glutamate(2-) + CoA + H+  (cytosol)
   Genes: HMPREF1022_RS09975 or HMPREF1022_RS02450 or HMPREF1022_RS05220

2. N-acetyl-g-glutamyl-phosphate reductase (AGPR), EC 1.2.1.38
   2-acetamido-5-oxopentanoate + NADP+ + phosphate <=> N-acetyl-L-gamma-glutamyl phosphate(3-) + H+ + NADPH  (cytosol)
   Genes: HMPREF1022_RS05400

3. Arginase (ARGN), EC 3.5.3.1
   L-arginine + H2O => Ornithine + Urea  (cytosol)
   Genes: HMPREF1022_RS06420

4. ornithine carbamoyltransferase (OCBT), EC 2.1.3.3
   Carbamoyl phosphate + Ornithine <=> L-citrulline + H+ + phosphate  (cytosol)
   Genes: HMPREF1022_RS06130 or HMPREF1022_RS05225

5. Ornithine Decarboxylase (ORNDC), EC 4.1.1.17
   H+ + Ornithine => CO2 + Putrescine  (cytosol)

6. L-Glutamate 5-Semialdehyde Dehydratase (Spontaneous) (G5SADs)
   L-Glutamate 5-semialdehyde => 1-Pyrroline-5-carboxylate + H2O + H+  (cytosol)

7. Spermine Synthase (SPRMS), EC 2.5.1.16, 2.5.1.22
   S-Adenosylmethioninamine + Spermidine => 5-Methylthioadenosine + H+ + spermine(4+)  (cytosol)
   Genes: HMPREF1022_RS13020